One subsystem of Path2Models BMID000000141979, a genome-scale metabolic model of Mycoplasma fermentans (strain M64): 3 reactions and 6 genes.
The model assigns no subsystems; reactions are grouped by the KEGG pathway of their KEGG reaction, so a group may be only a fragment of its pathway. Arrows are two-way because the pipeline did not curate directions.

- ascorbate + Protein N(pi)-phospho-L-histidine <-> Protein histidine + L-ascorbate-6-phosphate in the intracellular. R07671 (EC 2.7.1.69), encoded by MfeM64YM_0029 or MfeM64YM_0030 or MfeM64YM_0031. KEGG R07671.
- H(+) + 3-dehydro-L-gulonate 6-phosphate <-> L-xylulose 5-phosphate(2-) + CO(2) in the intracellular. 3-dehydro-L-gulonate-6-phosphate carboxy-lyase (EC 4.1.1.85), encoded by MfeM64YM_0032. KEGG R07125.
- L-xylulose 5-phosphate(2-) <-> L-ribulose 5-phosphate(2-) in the intracellular. L-ribulose-5-phosphate 3-epimerase (EC 5.-.-.-, 5.1.3.1, 5.1.3.22), encoded by MfeM64YM_0033 or MetaCyc_GH8M_38_MONOMER. KEGG R03244.

Subsystem: Ascorbate and aldarate metabolism